One subsystem of EMBL GEMs Acidaminococcus intestini RyC MR95, a genome-scale metabolic model of Acidaminococcus intestini RyC MR95: 9 reactions and 11 genes.
The model file names no subsystems; reactions are grouped by the subsystem or pathway that their identifiers have in BiGG, VMH, KEGG or MetaCyc, so a group may be only a fragment of its pathway.

- Nicotinamide adenine dinucleotide phosphate + D-Serine <=> 2-Aminomalonate semialdehyde + H+ + Nicotinamide adenine dinucleotide phosphate - reduced in the cytosol. D-serine dehydrogenase, no gene assigned.
- Nicotinamide adenine dinucleotide phosphate + L-Serine <=> 2-Aminomalonate semialdehyde + H+ + Nicotinamide adenine dinucleotide phosphate - reduced in the cytosol. L-serine dehydrogenase (EC 1.1.1.276), encoded by NQ562_RS07845.
- Acetyl-CoA + Glycine <=> L-2-Amino-3-oxobutanoate + Coenzyme A in the cytosol. Glycine C-acetyltransferase (EC 2.3.1.37), encoded by NQ562_RS10655.
- ATP + (R)-Glycerate => D-Glycerate 2-phosphate + ADP + H+ in the cytosol. Glycerate kinase (EC 2.7.1.31), encoded by NQ562_RS01515.
- 3-Phospho-D-glycerate + Nicotinamide adenine dinucleotide => 3-Phosphohydroxypyruvate + H+ + Nicotinamide adenine dinucleotide - reduced in the cytosol. Phosphoglycerate dehydrogenase (EC 1.1.1.95), encoded by NQ562_RS04240 or serA.
- 3-Phosphohydroxypyruvate + L-Glutamate => 2-Oxoglutarate + O-Phospho-L-serine in the cytosol. Phosphoserine transaminase (EC 2.6.1.52), encoded by serC.
- H2O + O-Phospho-L-serine => Phosphate + L-Serine in the cytosol. Phosphoserine phosphatase (L-serine) (EC 3.1.3.3), encoded by NQ562_RS03475 or NQ562_RS01150.
- L-Serine => Ammonium + Pyruvate in the cytosol. L-serine deaminase (EC 4.3.1.19), encoded by ilvA or (sdaAA and sdaAB).
- Nicotinamide adenine dinucleotide + L-Threonine => L-2-Amino-3-oxobutanoate + H+ + Nicotinamide adenine dinucleotide - reduced in the cytosol. L-threonine dehydrogenase (EC 1.1.1.103), no gene assigned.

Subsystem: Glycine and Serine Metabolism